cyanide degradation in an organism or community that the file does not name
Subsystem of SRR22360833_bin.12 (ParkinsonLab/Chicken_microbiome), a genome-scale metabolic model of an organism or community that the file does not name. It holds 3 reactions and 1 gene.

- HCN + Cysteine ⇌ H+ + H2S + L-3-Cyanoalanine in the cytosol. Cysteine hydrogen-sulfide-lyase (adding HCN) (EC 4.4.1.9), encoded by k141_146053_1265_2191.
- L-Cysteine + HCN → H+ + H2S + L-3-Cyanoalanine in the cytosol. L-cysteine hydrogen-sulfide-lyase (adding HCN) (EC 4.4.1.9), encoded by k141_146053_1265_2191.
- HCN + D-Cysteine → H+ + H2S + L-3-Cyanoalanine in the cytosol. Cysteine hydrogen-sulfide-lyase (adding HCN) (EC 4.4.1.9), encoded by k141_146053_1265_2191.